One subsystem of Path2Models BMID000000141405, a genome-scale metabolic model of Acinetobacter baumannii (strain AYE): 29 reactions and 37 genes.
The model assigns no subsystems; reactions are grouped by the KEGG pathway of their KEGG reaction, so a group may be only a fragment of its pathway. Arrows are two-way because the pipeline did not curate directions.

1. dihydrofolate:NAD+ oxidoreductase, EC 1.5.1.3
   H(+) + NADH(2-) + folate ⇌ dihydrofolate(2-) + NAD(+)  (intracellular)
   Genes: ABAYE3315 or ABAYE3614 or ABAYE3644
   KEGG R02235

2. 5,6,7,8-tetrahydrofolate:NAD+ oxidoreductase, EC 1.5.1.3
   H(+) + NADH(2-) + dihydrofolate(2-) ⇌ (6S)-5,6,7,8-tetrahydrofolate + NAD(+)  (intracellular)
   Genes: ABAYE3315 or ABAYE3614 or ABAYE3644
   KEGG R00936

3. 5,6,7,8-tetrahydrofolate:NAD+ oxidoreductase, EC 1.5.1.3
   2 H(+) + 2 NADH(2-) + folate ⇌ (6S)-5,6,7,8-tetrahydrofolate + 2 NAD(+)  (intracellular)
   Genes: ABAYE3315 or ABAYE3614 or ABAYE3644
   KEGG R00937

4. 5,6,7,8-tetrahydrofolate:NADP+ oxidoreductase, EC 1.5.1.3
   H(+) + dihydrofolate(2-) + NADPH ⇌ NADP(+) + (6S)-5,6,7,8-tetrahydrofolate  (intracellular)
   Genes: ABAYE3315 or ABAYE3614 or ABAYE3644 or MetaCyc_GJXF_3199_MONOMER or MetaCyc_GJXF_3485_MONOMER or MetaCyc_GJXF_3508_MONOMER
   KEGG R00939

5. dihydrofolate:NADP+ oxidoreductase, EC 1.5.1.3
   H(+) + NADPH + folate ⇌ dihydrofolate(2-) + NADP(+)  (intracellular)
   Genes: ABAYE3315 or ABAYE3614 or ABAYE3644
   KEGG R02236

6. 7,8-dihydropteroate:L-glutamate ligase (ADP-forming), EC 6.3.2.12, 6.3.2.17
   H(+) + dihydrofolate(2-) + ADP + phosphate ⇌ ATP + L-glutamate + 7,8-dihydropteroate  (intracellular)
   Genes: ABAYE0615 or MetaCyc_GJXF_620_MONOMER
   KEGG R02237

7. 2-amino-4-hydroxy-6-hydroxymethyl-7,8-dihydropteridine-diphosphate:4-aminobenzoate 2-amino-4-hydroxydihydropteridine-6-methenyltransferase, EC 2.5.1.15
   2-Amino-4-hydroxy-6-hydroxymethyl-7,8-dihydropteridine diphosphate + 4-aminobenzoate ⇌ diphosphate(3-) + 7,8-dihydropteroate  (intracellular)
   Genes: ABAYE0807 or ABAYE3568 or ABAYE3612 or ABAYE3616 or MetaCyc_GJXF_806_MONOMER or MetaCyc_GJXF_3448_MONOMER or MetaCyc_GJXF_3483_MONOMER or MetaCyc_GJXF_3487_MONOMER
   KEGG R03067

8. 2-amino-4-hydroxy-6-hydroxymethyl-7,8-dihydropteridine:4-aminobenzoate 2-amino-4-hydroxydihydropteridine-6-methenyltransferase, EC 2.5.1.15
   H2O + 7,8-dihydropteroate ⇌ 4-aminobenzoate + 2-amino-6-(hydroxymethyl)-7,8-dihydropteridin-4-ol  (intracellular)
   Genes: ABAYE0807 or ABAYE3568 or ABAYE3612 or ABAYE3616
   KEGG R03066

9. ATP:2-amino-4-hydroxy-6-hydroxymethyl-7,8-dihydropteridine 6'-pyrophosphotransferase, EC 2.7.6.3
   H(+) + 2-Amino-4-hydroxy-6-hydroxymethyl-7,8-dihydropteridine diphosphate + AMP ⇌ ATP + 2-amino-6-(hydroxymethyl)-7,8-dihydropteridin-4-ol  (intracellular)
   Genes: ABAYE1418 or ABAYE3176 or MetaCyc_GJXF_1386_MONOMER or MetaCyc_GJXF_3070_MONOMER
   KEGG R03503

10. 2-amino-4-hydroxy-6-(D-erythro-1,2,3-trihydroxypropyl)-7,8-dihydropteridine glycolaldehyde-lyase, EC 4.1.2.25
   7,8-dihydroneopterin ⇌ glycolaldehyde + 2-amino-6-(hydroxymethyl)-7,8-dihydropteridin-4-ol  (intracellular)
   Genes: ABAYE1417 or MetaCyc_GJXF_1385_MONOMER
   KEGG R03504

11. 4-amino-4-deoxychorismate pyruvate-lyase, EC 4.1.3.38
   H(+) + pyruvate + 4-aminobenzoate ⇌ 4-amino-4-deoxychorismate(1-)  (intracellular)
   Genes: ABAYE0931 or MetaCyc_GJXF_925_MONOMER
   KEGG R05553

12. chorismate:L-glutamine aminotransferase, EC 2.6.1.85
   chorismate(2-) + L-glutamine zwitterion ⇌ 4-amino-4-deoxychorismate(1-) + L-glutamate  (intracellular)
   Genes: ABAYE3129 or MetaCyc_GJXF_1421_MONOMER or MetaCyc_GJXF_2816_MONOMER or MetaCyc_GJXF_3019_MONOMER
   KEGG R01716

13. Tetrahydrofolyl-[Glu](n):L-glutamate gamma-ligase (ADP-forming), EC 6.3.2.17
   Tetrahydrofolyl-[Glu](n) + ATP + L-glutamate ⇌ Tetrahydrofolyl-[Glu](n) + ADP + phosphate  (intracellular)
   Genes: ABAYE0615
   KEGG R04241

14. Tetrahydrofolate:L-glutamate gamma-ligase (ADP-forming), EC 6.3.2.17
   ATP + (6S)-5,6,7,8-tetrahydrofolate + L-glutamate ⇌ a tetrahydrofolate-glutamate + ADP + phosphate  (intracellular)
   Genes: ABAYE0615
   KEGG R00942

15. GTP 8,9-lyase (cyclic pyranopterin monophosphate-forming), EC 4.1.99.18
   H2O + GTP ⇌ diphosphate(3-) + cyclic pyranopterin monophosphate hydrate  (intracellular)
   Genes: ABAYE1549
   KEGG R09394

16. R09395
   cyclic pyranopterin monophosphate hydrate + 2 a sulfur acceptor ⇌ Molybdopterin  (intracellular)
   Genes: ABAYE1551
   KEGG R09395

17. R04638, EC 3.6.1.-, 3.6.1.n4
   H2O + 7,8-dihydroneopterin 3'-triphosphate(4-) ⇌ H(+) + diphosphate(3-) + 7,8-dihydroneopterin 3'-phosphate(2-)  (intracellular)
   KEGG R04638

18. R04621, EC 3.6.1.-
   phosphate + 7,8-dihydroneopterin ⇌ 7,8-dihydroneopterin 3'-phosphate(2-) + H2O  (intracellular)
   KEGG R04621

19. 5,6,7,8-tetrahydrofolate:NADP+ oxidoreductase, EC 1.5.1.3
   2 H(+) + 2 NADPH + folate ⇌ 2 NADP(+) + (6S)-5,6,7,8-tetrahydrofolate  (intracellular)
   Genes: ABAYE3315 or ABAYE3614 or ABAYE3644
   KEGG R00940

20. 7-aminomethyl-7-carbaguanine:NADP+ oxidoreductase, EC 1.7.1.13
   3 H(+) + 7-cyano-7-deazaguanine + 2 NADPH ⇌ 7-ammoniomethyl-7-deazaguanine + 2 NADP(+)  (intracellular)
   Genes: ABAYE1164 or MetaCyc_GJXF_1144_MONOMER
   KEGG R07605

21. GTP 8,9-hydrolase, EC 3.5.4.16
   H(+) + H2O + GTP ⇌ Formamidopyrimidine nucleoside triphosphate  (intracellular)
   Genes: ABAYE1113
   KEGG R00428

22. formamidopyrimidine nucleoside triphosphate amidohydrolase, EC 3.5.4.16
   H2O + Formamidopyrimidine nucleoside triphosphate ⇌ 2 H(+) + formate + triaminopyrimidine triphosphate  (intracellular)
   Genes: ABAYE1113
   KEGG R05046

23. 2,5-Diaminopyrimidine nucleoside triphosphate mutase, EC 3.5.4.16
   H(+) + triaminopyrimidine triphosphate ⇌ 2,5-Diamino-6-(5'-triphosphoryl-3',4'-trihydroxy-2'-oxopentyl)- amino-4-oxopyrimidine  (intracellular)
   Genes: ABAYE1113
   KEGG R05048

24. 2-Amino-4-hydroxy-6-(erythro-1,2,3-trihydroxypropyl) dihydropteridine triphosphate hydrolase, EC 3.5.4.16
   H(+) + H2O + 7,8-dihydroneopterin 3'-triphosphate(4-) ⇌ 2,5-Diamino-6-(5'-triphosphoryl-3',4'-trihydroxy-2'-oxopentyl)- amino-4-oxopyrimidine  (intracellular)
   Genes: ABAYE1113
   KEGG R04639

25. 7-carboxy-7-carbaguanine:ammonia ligase (ADP-forming), EC 6.3.4.20
   H(+) + H2O + 7-cyano-7-deazaguanine + ADP + phosphate ⇌ NH4(+) + ATP + 7-carboxy-7-deazaguanine  (intracellular)
   Genes: ABAYE0921
   KEGG R09978

26. 6-carboxy-5,6,7,8-tetrahydropterin ammonia-lyase, EC 4.3.99.3
   H(+) + 6-carboxy-5,6,7,8-tetrahydropterin ⇌ NH4(+) + 7-carboxy-7-deazaguanine  (intracellular)
   Genes: ABAYE0922
   KEGG R10002

27. 2-Amino-4-hydroxy-6-(erythro-1,2,3-trihydroxypropyl) dihydropteridine triphosphate phosphohydrolase (alkaline optimum), EC 3.1.3.1
   3 H2O + 7,8-dihydroneopterin 3'-triphosphate(4-) ⇌ 2 H(+) + 3 phosphate + 7,8-dihydroneopterin  (intracellular)
   Genes: ABAYE0811
   KEGG R04620

28. 2-amino-4-hydroxy-6-(erythro-1,2,3-trihydroxypropyl) dihydropteridine triphosphate lyase, EC 4.2.3.12
   H(+) + triphosphate(4-) + 6-pyruvoyl-5,6,7,8-tetrahydropterin ⇌ H(+) + 7,8-dihydroneopterin 3'-triphosphate(4-)  (intracellular)
   Genes: ABAYE2067
   KEGG R04286

29. 7,8-dihydroneopterin 3'-triphosphate acetaldehyde-lyase (6-carboxy-5,6,7,8-tetrahydropterin and triphosphate-forming), EC 4.1.2.50
   H(+) + H2O + 7,8-dihydroneopterin 3'-triphosphate(4-) ⇌ 2 H(+) + 6-carboxy-5,6,7,8-tetrahydropterin + triphosphate(4-) + acetaldehyde  (intracellular)
   Genes: ABAYE2067
   KEGG R09959

Subsystem: Folate biosynthesis